Path2Models BMID000000140541: Tetracycline biosynthesis
Organism: Baumannia cicadellinicola subsp. Homalodisca coagulata
1 reaction and 4 genes.
The model assigns no subsystems; reactions are grouped by the KEGG pathway of their KEGG reaction, so a group may be only a fragment of its pathway. Arrows are two-way because the pipeline did not curate directions.

1. Acetyl-CoA:carbon-dioxide ligase (ADP-forming) (MNXR358_i), EC 6.4.1.2
   H(+) + malonyl-CoA(5-) + ADP + phosphate <-> acetyl-CoA(4-) + ATP + bicarbonate  (intracellular)
   Genes: BCI_0051 or BCI_0052 or BCI_0365 or BCI_0539

Genes: BCI_0051, BCI_0052, BCI_0365, BCI_0539